UTI89 (PaulineGHG/aucomana): thiamine salvage II
Organism: an organism or community that the file does not name
3 reactions and 4 genes.

- ATP + 5-(2-hydroxyethyl)-4-methylthiazole -> 4-methyl-5-(2-phosphooxyethyl)thiazole + ADP + H+ in the cytosol. 4-methyl-5(B-hydroxyethyl)-thiazole monophosphate biosynthesis enzyme, encoded by (UTI89_C0447) or (UTI89_C2378).
- H+ + 4-methyl-5-(2-phosphooxyethyl)thiazole + 4-amino-2-methyl-5-(diphosphooxymethyl)pyrimidine -> thiamine phosphate + diphosphate in the cytosol. thiamine-phosphate pyrophosphorylase, encoded by UTI89_C3826.
- thiamine phosphate + ATP -> thiamine diphosphate + ADP in the cytosol. thiamin-monophosphate kinase, encoded by UTI89_C0440.

Genes: UTI89_C0440, UTI89_C3826, UTI89_C0447, UTI89_C2378